AGORA2 Escherichia coli DEC7C: Fructose and mannose metabolism
Organism: Escherichia coli DEC7C
28 reactions and 60 genes.

reaction | equation | compartment | EC | gene rule | PMID
AMPGPH: alpha-D-mannosyl-3-phosphoglycerate phosphohydrolase | 2-(alpha-D-Mannosyl)-3-phosphoglycerate + H2O <=> H+ + 2(alpha-D-Mannosyl)-D-glycerate + phosphate | cytosol | - | WP_000213425.1 | -
ETLPT: ATP:erythritol 4-phosphotransferase | ATP + Erythritol <=> ADP + D-Erythritol 4-phosphate | cytosol | - | ECDEC7C_RS03175 or WP_032174946.1 | -
FBP26: Fructose-2, 6-Bisphosphate 2-Phosphatase | beta-D-fructofuranose 2,6-bisphosphate(4-) + H2O => D-Fructose 6-phosphate + phosphate | cytosol | 3.1.3.46 | ECDEC7C_RS21320 | -
ADP1P: ADP:D-fructose-6-phosphate 1-phosphotransferase | ADP + D-Fructose 6-phosphate <=> AMP + D-Fructose 1,6-bisphosphate + H+ | cytosol | - | WP_000350265.1 or ECDEC7C_RS07990 or ECDEC7C_RS01320 or ECDEC7C_RS04055 or WP_001384921.1 or WP_000621663.1 | -
M1PD: mannitol-1-phosphate 5-dehydrogenase | D-Mannitol 1-phosphate + NAD+ <=> D-Fructose 6-phosphate + H+ + NADH | cytosol | 1.1.1.17 | (ECDEC7C_RS05155 or WP_000645430.1 or WP_071586468.1 or WP_071525581.1 or WP_071586464.1) or (WP_071586464.1 or WP_000645430.1 or WP_071586468.1 or ECDEC7C_RS05155 or WP_071525581.1) | -
MAN6PI: Mannose-6-Phosphate Isomerase | D-Mannose 6-phosphate <=> D-Fructose 6-phosphate | cytosol | 5.3.1.8 | WP_001170675.1 or ECDEC7C_RS12895 or ECDEC7C_RS12960 or ECDEC7C_RS15330 | -
SBTPD: sorbitol-6-phosphate dehydrogenase | NAD+ + D-Sorbitol 6-phosphate <=> D-Fructose 6-phosphate + H+ + NADH | cytosol | 1.1.1.140 | (ECDEC7C_RS02600 or WP_001195424.1 or ECDEC7C_RS09740) or (WP_001195424.1 or ECDEC7C_RS02600 or ECDEC7C_RS09740) | -
FCI: L-fucose isomerase | L-fucose <=> L-fuculose | cytosol | 5.3.1.25 | WP_000724153.1 or ECDEC7C_RS09225 | -
FCLK: L-fuculokinase | ATP + L-fuculose => ADP + L-Fuculose 1-phosphate + H+ | cytosol | 2.7.1.51 | ECDEC7C_RS09220 or WP_000808376.1 | -
FCLPA: L-fuculose 1-phosphate aldolase | L-Fuculose 1-phosphate <=> Dihydroxyacetone phosphate + (S)-lactaldehyde | cytosol | 4.1.2.17 | ECDEC7C_RS09235 or ECDEC7C_RS07485 | -
FBA2: D-Fructose 1-Phosphate D-Glyceraldehyde-3-Phosphate-Lyase | D-Fructose 1-phosphate <=> Dihydroxyacetone phosphate + D-Glyceraldehyde | cytosol | 4.1.2.13 | ECDEC7C_RS08615 or WP_000440775.1 | -
RMPA: Rhamnulose-1-phosphate aldolase | L-Rhamnulose 1-phosphate <=> Dihydroxyacetone phosphate + (S)-lactaldehyde | cytosol | 4.1.2.19 | WP_001179723.1 or ECDEC7C_RS03300 | -
TRIOK: Triokinase | ATP + D-Glyceraldehyde => ADP + Glyceraldehyde 3-phosphate + H+ | cytosol | 2.7.1.28 | ECDEC7C_RS21185 or WP_001299453.1 | -
FK: Fucokinase | ATP + L-fucose => ADP + L-Fucose 1-phosphate + H+ | cytosol | 2.7.1.52 | ECDEC7C_RS12330 or WP_000091263.1 | -
HEX4: Hexokinase (D-Mannose:ATP) | ATP + D-Mannose => ADP + H+ + D-Mannose 6-phosphate | cytosol | 2.7.1.1, 2.7.1.7 | - | -
PMANM: Phosphomannomutase | D-Mannose 1-phosphate <=> D-Mannose 6-phosphate | cytosol | 5.4.2.8 | ECDEC7C_RS12900 or ECDEC7C_RS12965 | -
MAN1PT2: Mannose-1-Phosphate Guanylyltransferase (GDP) | GDP + H+ + D-Mannose 1-phosphate => GDP-alpha-D-mannose(2-) + phosphate | cytosol | 2.7.7.22 | (ECDEC7C_RS12960 or ECDEC7C_RS12895) or (ECDEC7C_RS12895 or ECDEC7C_RS12960) | -
GMAND: GDP-D-Mannose Dehydratase | GDP-alpha-D-mannose(2-) => GDP-4-dehydro-6-deoxy-alpha-D-mannose(2-) + H2O | cytosol | 4.2.1.47 | WP_000048190.1 or ECDEC7C_RS12945 or ECDEC7C_RS12875 or WP_000169624.1 | -
GFUCS: GDP-L-Fucose Synthase | GDP-4-dehydro-6-deoxy-alpha-D-mannose(2-) + H+ + NADPH => GDP-L-fucose(2-) + NADP+ | cytosol | 1.1.1.271 | ECDEC7C_RS12950 or ECDEC7C_RS12880 | -
MANA4: Alpha-galactosidase (EC 3.2.1.22) | H2O + mannotriose (beta-1,4) <=> D-Galactose + Melibiose | cytosol | 3.2.1.22 | ECDEC7C_RS02090 | -
MNLP: mannitol 1 phosphatase | H2O + D-Mannitol 1-phosphate => D-Mannitol + phosphate | cytosol | - | ECDEC7C_RS19005 | -
RMI: L-rhamnose isomerase | L-Rhamnose <=> L-Rhamnulose | cytosol | 5.3.1.14 | (ECDEC7C_RS03295 or WP_000211501.1) or (ECDEC7C_RS03295 or WP_000211501.1) | -
RMK: rhamnulokinase | ATP + L-Rhamnulose => ADP + H+ + L-Rhamnulose 1-phosphate | cytosol | 2.7.1.5 | WP_000144072.1 or ECDEC7C_RS03290 | -
SCALDOR: salicylaldehyde:NAD+ oxidoreductase | H2O + NAD+ + Salicylaldehyde <=> 2 H+ + NADH + Salicylic acid, o-Hydroxybenzoic acid | cytosol | - | WP_001289162.1 or WP_000799956.1 or ECDEC7C_RS05970 | -
SRBL1PR: L-sorbose 1-phosphate reductase | NADPH + L-Sorbose 1-phosphate <=> NADP+ + D-Sorbitol 6-phosphate | cytosol | 1.1.1.- | ECDEC7C_RS02625 or WP_000858545.1 | -
XYLI2: xylose isomerase | D-glucose <=> D-Fructose | cytosol | 5.3.1.5 | (WP_001149599.1 or ECDEC7C_RS05330) or (WP_000789985.1 or ECDEC7C_RS02560) | -
HEX7: Hexokinase (D-Fructose:ATP) | ATP + D-Fructose => ADP + D-Fructose 6-phosphate + H+ | cytosol | 2.7.1.1, 2.7.1.4 | - | -
KHK: Ketohexokinase | ATP + D-Fructose => ADP + D-Fructose 1-phosphate + H+ | cytosol | 2.7.1.3 | ECDEC7C_RS02895 | -

Genes: WP_000350265.1, ECDEC7C_RS07990, ECDEC7C_RS01320, ECDEC7C_RS04055, WP_001384921.1, WP_000621663.1, WP_000213425.1, ECDEC7C_RS03175, WP_032174946.1, ECDEC7C_RS08615, WP_000440775.1, ECDEC7C_RS21320, WP_000724153.1, ECDEC7C_RS09225, ECDEC7C_RS09220, WP_000808376.1, ECDEC7C_RS09235, ECDEC7C_RS07485, ECDEC7C_RS12330, WP_000091263.1, ECDEC7C_RS12950, ECDEC7C_RS12880, WP_000048190.1, ECDEC7C_RS12945, ECDEC7C_RS12875, WP_000169624.1, ECDEC7C_RS02895, ECDEC7C_RS05155, WP_000645430.1, WP_071586468.1, WP_071525581.1, WP_071586464.1, ECDEC7C_RS12960, ECDEC7C_RS12895, WP_001170675.1, ECDEC7C_RS15330, ECDEC7C_RS02090, ECDEC7C_RS19005, ECDEC7C_RS12900, ECDEC7C_RS12965, ECDEC7C_RS03295, WP_000211501.1, WP_000144072.1, ECDEC7C_RS03290, WP_001179723.1, ECDEC7C_RS03300, ECDEC7C_RS02600, WP_001195424.1, ECDEC7C_RS09740, WP_001289162.1, WP_000799956.1, ECDEC7C_RS05970, ECDEC7C_RS02625, WP_000858545.1, ECDEC7C_RS21185, WP_001299453.1, WP_001149599.1, ECDEC7C_RS05330, WP_000789985.1, ECDEC7C_RS02560